Pathway: Metabolic pathways - Coprobacter secundus subsp. similis (part 4 of 6)
KEGG pathway copr01100
Organism: Coprobacter secundus subsp. similis (Prokaryotes > Bacteria > Bacteroidota > Coprobacter)
Projected from a reference pathway through KEGG orthologs, so not all of it need apply to this organism.

Propanoyl-CoA metabolism, propanoyl-CoA => succinyl-CoA (module M00741, partly present):
Step 1: Propanoyl-CoA <=> (S)-Methylmalonyl-CoA. ATP + Propanoyl-CoA + HCO3- <=> ADP + Orthophosphate + (S)-Methylmalonyl-CoA (R01859, EC 6.4.1.3). Catalysed by propionyl-CoA carboxylase beta subunit: Cop2CBH44_13320.
Step 2: (S)-Methylmalonyl-CoA <=> (R)-Methylmalonyl-CoA. (R)-Methylmalonyl-CoA <=> (S)-Methylmalonyl-CoA (R02765, EC 5.1.99.1). Catalysed by methylmalonyl-CoA/ethylmalonyl-CoA epimerase: Cop2CBH44_11950.
Step 3: (R)-Methylmalonyl-CoA <=> Succinyl-CoA (R00833, EC 5.4.99.2). Catalysed by methylmalonyl-CoA mutase: Cop2CBH44_03380, Cop2CBH44_03390.

Galactose degradation, Leloir pathway, galactose => alpha-D-glucose-1P (module M00632, partly present):
Step 1: D-Galactose <=> alpha-D-Galactose (R10619, EC 5.1.3.3). Catalysed by aldose 1-epimerase: Cop2CBH44_04250, Cop2CBH44_28650, Cop2CBH44_31880, Cop2CBH44_32260.
Step 2: alpha-D-Galactose <=> alpha-D-Galactose 1-phosphate. ATP + alpha-D-Galactose <=> ADP + alpha-D-Galactose 1-phosphate (R01092, EC 2.7.1.6). Catalysed by galactokinase: Cop2CBH44_28670.
Step 3: alpha-D-Galactose 1-phosphate + UDP-glucose <=> UDP-alpha-D-galactose + D-Glucose 1-phosphate. Reaction R00955. No gene is listed for this step.
Step 4: UDP-alpha-D-galactose <=> UDP-glucose. UDP-glucose <=> UDP-alpha-D-galactose (R00291, EC 5.1.3.2). Catalysed by UDP-glucose 4-epimerase: Cop2CBH44_30400.

Glycogen biosynthesis, glucose-1P => glycogen/starch (module M00854, partly present):
Step 1: D-Glucose 1-phosphate <=> UDP-glucose. Reaction R00289. No gene is listed for this step.
Step 2: UDP-glucose <=> Amylose. UDP-glucose + Amylose <=> UDP + Amylose (R00292, EC 2.4.1.11). Catalysed by glycogen synthase: Cop2CBH44_17400.
Step 3: From the substrate of step 1: D-Glucose 1-phosphate <=> ADP-glucose. Reaction R00948. No gene is listed for this step.
Step 4: ADP-glucose <=> Amylose. ADP-glucose + Amylose <=> ADP + Amylose (R02421, EC 2.4.1.21). Catalysed by starch synthase: Cop2CBH44_15520.
Step 5: Amylose <=> Starch (R02110, EC 2.4.1.18). Catalysed by 1,4-alpha-glucan branching enzyme: Cop2CBH44_12390.

Guanine ribonucleotide degradation, GMP => Urate (module M00959, partly present):
Step 1: GMP <=> Guanosine. GMP + H2O <=> Guanosine + Orthophosphate (R01227, EC 3.1.3.5). Catalysed by 5'-nucleotidase: Cop2CBH44_24680; 5'/3'-nucleotidase: surE.
Step 2: Guanosine <=> Guanine. Guanosine + Orthophosphate <=> Guanine + alpha-D-Ribose 1-phosphate (R02147, EC 2.4.2.1). Catalysed by purine-nucleoside phosphorylase: Cop2CBH44_01180; purine-nucleoside/S-methyl-5'-thioadenosine phosphorylase / adenosine deaminase: Cop2CBH44_26400.
Step 3: Guanine <=> Xanthine. Guanine + H2O <=> Xanthine + Ammonia (R01676, EC 3.5.4.3). Catalysed by guanine deaminase: Cop2CBH44_28610.
Step 4: Xanthine <=> Urate. Reaction R02103 or R02107. No gene is listed for this step.

Thiamine salvage pathway, HMP/HET => TMP (module M00899, partly present):
Step 1: 5-(2-Hydroxyethyl)-4-methylthiazole <=> 4-Methyl-5-(2-phosphooxyethyl)thiazole. Reaction R04448. No gene is listed for this step.
Step 2: New starting compound: 4-Amino-5-hydroxymethyl-2-methylpyrimidine <=> 4-Amino-2-methyl-5-(phosphooxymethyl)pyrimidine. ATP + 4-Amino-5-hydroxymethyl-2-methylpyrimidine <=> ADP + 4-Amino-2-methyl-5-(phosphooxymethyl)pyrimidine (R03471, EC 2.7.1.49). Catalysed by hydroxymethylpyrimidine/phosphomethylpyrimidine kinase: Cop2CBH44_00110.
Step 3: 4-Amino-2-methyl-5-(phosphooxymethyl)pyrimidine <=> 4-Amino-5-hydroxymethyl-2-methylpyrimidine diphosphate. Reaction R04509 (Cop2CBH44_00110), as in step 7 of module M00127.
Step 4: 4-Amino-5-hydroxymethyl-2-methylpyrimidine diphosphate + 4-Methyl-5-(2-phosphooxyethyl)thiazole <=> Thiamin monophosphate. 4-Amino-5-hydroxymethyl-2-methylpyrimidine diphosphate + 4-Methyl-5-(2-phosphooxyethyl)thiazole <=> Diphosphate + Thiamin monophosphate (R03223, EC 2.5.1.3). Catalysed by thiamine-phosphate pyrophosphorylase: Cop2CBH44_00130, thiE.

Methionine degradation (module M00035, partly present):
Step 1: L-Methionine <=> S-Adenosyl-L-methionine. Orthophosphate + Diphosphate + S-Adenosyl-L-methionine <=> ATP + L-Methionine + H2O (R00177, EC 2.5.1.6). Catalysed by S-adenosylmethionine synthetase: metK (Cop2CBH44_22650).
Step 2: S-Adenosyl-L-methionine <=> S-Adenosyl-L-homocysteine. Reaction R04858. No gene is listed for this step.
Step 3: S-Adenosyl-L-homocysteine <=> L-Homocysteine. S-Adenosyl-L-homocysteine + H2O <=> Adenosine + L-Homocysteine (R00192, EC 3.13.2.1). Catalysed by adenosylhomocysteinase: ahcY (Cop2CBH44_21800).
Step 4: L-Serine + L-Homocysteine <=> L-Cystathionine. Reaction R01290. No gene is listed for this step.

Further reactions:
  (2S)-Ethylmalonyl-CoA <=> (2R)-Ethylmalonyl-CoA (R09979, EC 5.1.99.1). Catalysed by methylmalonyl-CoA/ethylmalonyl-CoA epimerase: Cop2CBH44_11950.
  2-Oxoglutarate <=> L-Glutamate. L-Glutamate + NADP+ + H2O <=> 2-Oxoglutarate + Ammonia + NADPH + H+ (R00248, EC 1.4.1.13, 1.4.1.4). Catalysed by glutamate dehydrogenase (NADP+): gdhA (Cop2CBH44_15290), Cop2CBH44_15370; glutamate synthase (NADPH) large chain: Cop2CBH44_05450; glutamate synthase (NADPH) small chain: Cop2CBH44_05460, Cop2CBH44_23880.
  D-Erythrose 4-phosphate + Glycerone phosphate <=> Sedoheptulose 1,7-bisphosphate. Sedoheptulose 1,7-bisphosphate <=> Glycerone phosphate + D-Erythrose 4-phosphate (R01829, EC 4.1.2.13). Catalysed by fructose-bisphosphate aldolase, class II: Cop2CBH44_18500, fbaA; fructose-bisphosphate aldolase, class I: Cop2CBH44_09100.
  5'-Methylthioadenosine <=> 5-Methylthio-D-ribose. 5'-Methylthioadenosine + H2O <=> Adenine + 5-Methylthio-D-ribose (R01401, EC 3.2.2.16). Catalysed by 5'-methylthioadenosine nucleosidase: Cop2CBH44_30260.
  5'-Methylthioadenosine <=> S-Methyl-5-thio-D-ribose 1-phosphate. 5'-Methylthioadenosine + Orthophosphate <=> Adenine + S-Methyl-5-thio-D-ribose 1-phosphate (R01402, EC 2.4.2.28). Catalysed by purine-nucleoside/S-methyl-5'-thioadenosine phosphorylase / adenosine deaminase: Cop2CBH44_26400.
  Hydroxypyruvate <=> D-Glycerate. D-Glycerate + NAD+ <=> Hydroxypyruvate + NADH + H+ (R01388, EC 1.1.1.29). Catalysed by glycerate dehydrogenase: Cop2CBH44_04360.
  D-Glycerate <=> 2-Phospho-D-glycerate. D-Glycerate + ATP <=> 2-Phospho-D-glycerate + ADP (R08572, EC 2.7.1.165). Catalysed by glycerate 2-kinase: Cop2CBH44_30540.
  L-Glutamate <=> L-Glutamyl-tRNA(Glu). tRNA(Glu) + L-Glutamate + ATP <=> L-Glutamyl-tRNA(Glu) + Diphosphate + AMP (R05578, EC 6.1.1.17). Catalysed by glutamyl-tRNA synthetase: gltX (Cop2CBH44_25010).
  Hydroxymethylbilane <=> Uroporphyrinogen III. Hydroxymethylbilane <=> Uroporphyrinogen III + H2O (R03165, EC 4.2.1.75). Catalysed by uroporphyrinogen-III synthase: Cop2CBH44_23420.
  2-Phosphoglycolate <=> Glycolate. 2-Phosphoglycolate + H2O <=> Glycolate + Orthophosphate (R01334, EC 3.1.3.18). Catalysed by phosphoglycolate phosphatase: Cop2CBH44_20690, Cop2CBH44_28750.
  Uridine <=> alpha-D-Ribose 1-phosphate. Uridine + Orthophosphate <=> Uracil + alpha-D-Ribose 1-phosphate (R01876, EC 2.4.2.3). Catalysed by uridine phosphorylase: Cop2CBH44_17960.
  2-Methoxy-6-all-trans-polyprenyl-1,4-benzoquinol <=> 5-Methoxy-2-methyl-3-(all-trans-polyprenyl)benzene-1,4-diol. S-Adenosyl-L-methionine + 2-Methoxy-6-all-trans-polyprenyl-1,4-benzoquinol <=> S-Adenosyl-L-homocysteine + 5-Methoxy-2-methyl-3-(all-trans-polyprenyl)benzene-1,4-diol (R09737, EC 2.1.1.201). Catalysed by demethylmenaquinone methyltransferase / 2-methoxy-6-polyprenyl-1,4-benzoquinol methylase: menG.
  UDP-glucose <=> UDP-glucuronate. UDP-glucose + H2O + 2 NAD+ <=> UDP-glucuronate + 2 NADH + 2 H+ (R00286, EC 1.1.1.22). Catalysed by UDPglucose 6-dehydrogenase: ugd (Cop2CBH44_29540), Cop2CBH44_31380.
  beta-D-Glucuronoside <=> D-Glucuronate. H2O + beta-D-Glucuronoside <=> D-Glucuronate + Alcohol (R01478, EC 3.2.1.31). Catalysed by beta-glucuronidase: Cop2CBH44_09190.
  N-Succinyl-2-L-amino-6-oxoheptanedioate <=> N-Succinyl-LL-2,6-diaminoheptanedioate. N-Succinyl-LL-2,6-diaminoheptanedioate + 2-Oxoglutarate <=> N-Succinyl-2-L-amino-6-oxoheptanedioate + L-Glutamate (R04475, EC 2.6.1.17). Catalysed by acetylornithine/N-succinyldiaminopimelate aminotransferase: argD.
  Cob(II)yrinate a,c diamide <=> Adenosyl cobyrinate a,c diamide. 2 ATP + 2 Cob(II)yrinate a,c diamide + [Reduced NADPH---hemoprotein reductase] <=> 2 Triphosphate + 2 Adenosyl cobyrinate a,c diamide + [Oxidized NADPH---hemoprotein reductase] (R12184, EC 2.5.1.17). Catalysed by cob(I)alamin adenosyltransferase: Cop2CBH44_24340.
  (GlcA)2 (GlcNAc)2 (S)2 <=> (GlcA)2 (GlcNAc)1 (S)2. G13038 + H2O <=> G13039 + N-Acetyl-D-glucosamine (R07816, EC 3.2.1.50). Catalysed by alpha-N-acetylglucosaminidase: Cop2CBH44_25770.
  (GlcA)2 (GlcNAc)1 (S)1 <=> (GlcA)1 (GlcNAc)1 (S)1. G13040 + H2O <=> G09660 + D-Glucuronate (R07818, EC 3.2.1.31). Catalysed by beta-glucuronidase: Cop2CBH44_09190.
  Phenylacetic acid <=> Phenylacetyl-CoA. ATP + Phenylacetic acid + CoA <=> AMP + Diphosphate + Phenylacetyl-CoA (R02539, EC 6.2.1.30). Catalysed by phenylacetate-CoA ligase: Cop2CBH44_05330.
  ADP <=> dADP. dADP + Thioredoxin disulfide + H2O <=> Thioredoxin + ADP (R02017, EC 1.17.4.1). Catalysed by ribonucleoside-diphosphate reductase alpha chain: Cop2CBH44_00490.
  GDP <=> dGDP. dGDP + Thioredoxin disulfide + H2O <=> GDP + Thioredoxin (R02019, EC 1.17.4.1). Catalysed by ribonucleoside-diphosphate reductase alpha chain: Cop2CBH44_00490.
  CDP <=> dCDP. dCDP + Thioredoxin disulfide + H2O <=> Thioredoxin + CDP (R02024, EC 1.17.4.1). Catalysed by ribonucleoside-diphosphate reductase alpha chain: Cop2CBH44_00490.
  UDP <=> dUDP. dUDP + Thioredoxin disulfide + H2O <=> Thioredoxin + UDP (R02018, EC 1.17.4.1). Catalysed by ribonucleoside-diphosphate reductase alpha chain: Cop2CBH44_00490.
  L-Leucine <=> 4-Methyl-2-oxopentanoate. L-Leucine + 2-Oxoglutarate <=> 4-Methyl-2-oxopentanoate + L-Glutamate (R01090, EC 2.6.1.42). Catalysed by branched-chain amino acid aminotransferase: Cop2CBH44_30350.
  Oxaloacetate <=> L-Aspartate. L-Aspartate + 2-Oxoglutarate <=> Oxaloacetate + L-Glutamate (R00355, EC 2.6.1.1). Catalysed by aspartate aminotransferase: Cop2CBH44_05640, Cop2CBH44_26710.
  Anthraniloyl-CoA <=> 2-Methylquinolin-4-ol. Anthraniloyl-CoA + 2 Malonyl-CoA <=> 2-Methylquinolin-4-ol + 3 CO2 + 3 CoA (R12049, EC 2.3.1.-). Catalysed by acyl carrier protein: acpP (Cop2CBH44_24120).
  Indoleglycerol phosphate <=> Indole. Indoleglycerol phosphate <=> Indole + D-Glyceraldehyde 3-phosphate (R02340, EC 4.2.1.20). Catalysed by tryptophan synthase alpha chain: trpA; tryptophan synthase beta chain: trpB; tryptophan synthase beta chain: Cop2CBH44_27960.
  L-2-Amino-6-oxoheptanedioate <=> meso-2,6-Diaminoheptanedioate. meso-2,6-Diaminoheptanedioate + NADP+ + H2O <=> L-2-Amino-6-oxoheptanedioate + Ammonia + NADPH + H+ (R02755, EC 1.4.1.16). Catalysed by diaminopimelate dehydrogenase: Cop2CBH44_30020.
  Acetate <=> Acetyl-CoA. ATP + Acetate + CoA <=> AMP + Diphosphate + Acetyl-CoA (R00235, EC 6.2.1.1). Catalysed by acetyl-CoA synthetase: Cop2CBH44_18350.
  5,10-Methylenetetrahydrofolate <=> 5-Methyltetrahydrofolate. 5-Methyltetrahydrofolate + NAD+ <=> 5,10-Methylenetetrahydrofolate + NADH + H+ (R07168, EC 1.5.1.54). Catalysed by methylenetetrahydrofolate reductase (NADH): Cop2CBH44_29170.
  4-Phospho-D-erythronate <=> 2-Oxo-3-hydroxy-4-phosphobutanoate. 4-Phospho-D-erythronate + NAD+ <=> 2-Oxo-3-hydroxy-4-phosphobutanoate + NADH + H+ (R04210, EC 1.1.1.290). Catalysed by erythronate-4-phosphate dehydrogenase: pdxB (Cop2CBH44_24100).
  2-Oxo-3-hydroxy-4-phosphobutanoate <=> O-Phospho-4-hydroxy-L-threonine. O-Phospho-4-hydroxy-L-threonine + 2-Oxoglutarate <=> 2-Oxo-3-hydroxy-4-phosphobutanoate + L-Glutamate (R05085, EC 2.6.1.52). Catalysed by phosphoserine aminotransferase: serC.
  3-Amino-2-oxopropyl phosphate <=> Pyridoxine phosphate. 3-Amino-2-oxopropyl phosphate + 1-Deoxy-D-xylulose 5-phosphate <=> Pyridoxine phosphate + Orthophosphate + 2 H2O (R05838, EC 2.6.99.2). Catalysed by pyridoxine 5-phosphate synthase: pdxJ (Cop2CBH44_19170).
  Thiamin monophosphate <=> Thiamine. Thiamin monophosphate + H2O <=> Thiamine + Orthophosphate (R02135, EC 3.1.3.1, 3.1.3.100). Catalysed by alkaline phosphatase: Cop2CBH44_02100, Cop2CBH44_09690, Cop2CBH44_21980; ribosome biogenesis GTPase / thiamine phosphate phosphatase: rsgA (Cop2CBH44_30150).
  2-trans,6-trans-Farnesal <=> Farnesoic acid. 2-trans,6-trans-Farnesal + NAD+ + H2O <=> Farnesoic acid + NADH + H+ (R08146, EC 1.2.1.3). Catalysed by aldehyde dehydrogenase (NAD+): aldH (Cop2CBH44_00670).
  (Gal)1 (GlcNAc)2 (S)1 <=> (Gal)1 (GlcNAc)1 (S)1. G13074 + H2O <=> G01391 + N-Acetyl-D-glucosamine (R07809, EC 3.2.1.52). Catalysed by hexosaminidase: Cop2CBH44_00330, Cop2CBH44_00450, Cop2CBH44_02000, Cop2CBH44_02910, Cop2CBH44_13380, Cop2CBH44_26860, Cop2CBH44_31030, Cop2CBH44_31040, Cop2CBH44_31600, Cop2CBH44_31640.
  (Gal)1 (GlcNAc)2 (S)2 <=> (Gal)1 (GlcNAc)1 (S)1. G13073 + H2O <=> G01391 + N-Acetyl-D-glucosamine 6-sulfate (R07810, EC 3.2.1.52). Catalysed by hexosaminidase: Cop2CBH44_00330, Cop2CBH44_00450, Cop2CBH44_02000, Cop2CBH44_02910, Cop2CBH44_13380, Cop2CBH44_26860, Cop2CBH44_31030, Cop2CBH44_31040, Cop2CBH44_31600, Cop2CBH44_31640.
  7,8-Dihydroneopterin 3'-triphosphate <=> 6-Pyruvoyltetrahydropterin. 7,8-Dihydroneopterin 3'-triphosphate <=> 6-Pyruvoyltetrahydropterin + Triphosphate (R04286, EC 4.2.3.12). Catalysed by 6-pyruvoyltetrahydropterin/6-carboxytetrahydropterin synthase: Cop2CBH44_06370.
  dUTP <=> dUMP. dUTP + H2O <=> dUMP + Diphosphate (R02100, EC 3.6.1.23). Catalysed by dUTP diphosphatase: dut (Cop2CBH44_26190).
  dUMP <=> dTMP. dUMP + 5,10-Methylenetetrahydrofolate <=> Dihydrofolate + dTMP (R02101, EC 2.1.1.45). Catalysed by thymidylate synthase: thyA (Cop2CBH44_30090).
  Ammonia <=> L-Glutamine. ATP + L-Glutamate + Ammonia <=> ADP + Orthophosphate + L-Glutamine (R00253, EC 6.3.1.2). Catalysed by glutamine synthetase: Cop2CBH44_05440, Cop2CBH44_28310.
  (2R)-3-Sulfolactate <=> 3-Sulfopyruvate. (2R)-3-Sulfolactate + NAD+ <=> 3-Sulfopyruvate + NADH + H+ (R07136, EC 1.1.1.37). Catalysed by malate dehydrogenase: Cop2CBH44_13880, mdh.
  N-Acetylornithine <=> L-Ornithine. N-Acetylornithine + H2O <=> Acetate + L-Ornithine (R00669, EC 3.5.1.16). Catalysed by acetylornithine deacetylase: Cop2CBH44_26290.
  L-Arginine <=> L-Ornithine + Urea. L-Arginine + H2O <=> L-Ornithine + Urea (R00551, EC 3.5.3.1). Catalysed by arginase: Cop2CBH44_16690.
  O-Phospho-L-homoserine <=> L-Threonine. O-Phospho-L-homoserine + H2O <=> L-Threonine + Orthophosphate (R01466, EC 4.2.3.1). Catalysed by threonine synthase: Cop2CBH44_26510.
  Reduced FMN <=> FMN. Reduced FMN + NAD+ <=> FMN + NADH + H+ (R05705, EC 1.5.1.39). Catalysed by FMN reductase [NAD(P)H]: nfrA2 (Cop2CBH44_12120).
  (GalNAc)2 (GlcA)1 (S)1 <=> DWA-2. G13043 + H2O <=> DWA-2 + N-Acetylgalactosamine (R07824, EC 3.2.1.35). Catalysed by hyaluronoglucosaminidase: Cop2CBH44_04530, Cop2CBH44_31060.
  GTP <=> (8S)-3',8-Cyclo-7,8-dihydroguanosine 5'-triphosphate. GTP + S-Adenosyl-L-methionine + Reduced acceptor <=> (8S)-3',8-Cyclo-7,8-dihydroguanosine 5'-triphosphate + 5'-Deoxyadenosine + L-Methionine + Acceptor (R09394, EC 4.1.99.22). Catalysed by GTP 3',8-cyclase: Cop2CBH44_13030.
  L-Serine <=> Pyruvate. L-Serine <=> Pyruvate + Ammonia (R00220, EC 4.3.1.17). Catalysed by L-serine dehydratase: Cop2CBH44_14080.
  3-Aminopropanal <=> beta-Alanine. 3-Aminopropanal + NAD+ + H2O <=> beta-Alanine + NADH + H+ (R00904, EC 1.2.1.3). Catalysed by aldehyde dehydrogenase (NAD+): aldH.
  8-Amino-7-(carboxyamino)nonanoate <=> Dethiobiotin. 8-Amino-7-(carboxyamino)nonanoate + ATP <=> Dethiobiotin + ADP + Orthophosphate (R12934, EC 6.3.3.3). Catalysed by dethiobiotin synthetase: bioD.
  Decaprenol phosphate + UDP-N-acetyl-D-glucosamine <=> GlcNAc-pyrophosphoryldecaprenol. UDP-N-acetyl-D-glucosamine + Decaprenol phosphate <=> UMP + GlcNAc-pyrophosphoryldecaprenol (R12075, EC 2.7.8.35). Catalysed by UDP-GlcNAc:undecaprenyl-phosphate/decaprenyl-phosphate GlcNAc-1-phosphate transferase: Cop2CBH44_29570.
  1D-myo-Inositol 3-phosphate <=> myo-Inositol. 1D-myo-Inositol 3-phosphate + H2O <=> myo-Inositol + Orthophosphate (R01187, EC 3.1.3.25). Catalysed by myo-inositol-1(or 4)-monophosphatase: hisN (Cop2CBH44_26000).
  L-Arginine <=> Agmatine. L-Arginine <=> Agmatine + CO2 (R00566, EC 4.1.1.19). Catalysed by arginine decarboxylase: speA (Cop2CBH44_18490).
  N4-Acetylaminobutanal <=> 4-Acetamidobutanoate. N4-Acetylaminobutanal + NAD+ + H2O <=> 4-Acetamidobutanoate + NADH + H+ (R05050, EC 1.2.1.3). Catalysed by aldehyde dehydrogenase (NAD+): aldH.
  Sulfate <=> Adenylyl sulfate. ATP + Sulfate <=> Diphosphate + Adenylyl sulfate (R00529, EC 2.7.7.4). Catalysed by sulfate adenylyltransferase subunit 1: cysN (Cop2CBH44_28430); sulfate adenylyltransferase subunit 2: cysD (Cop2CBH44_28440).
  Adenylyl sulfate <=> 3'-Phosphoadenylyl sulfate. ATP + Adenylyl sulfate <=> ADP + 3'-Phosphoadenylyl sulfate (R00509, EC 2.7.1.25). Catalysed by adenylylsulfate kinase: cysC (Cop2CBH44_28450).
  1-Acyl-sn-glycerol 3-phosphate <=> Phosphatidate. Phosphatidate + CoA <=> 1-Acyl-sn-glycerol 3-phosphate + Acyl-CoA (R02241, EC 2.3.1.51). Catalysed by 1-acyl-sn-glycerol-3-phosphate acyltransferase: Cop2CBH44_03910.
  2,5-Dioxopentanoate <=> 2-Oxoglutarate. 2,5-Dioxopentanoate + NADP+ + H2O <=> 2-Oxoglutarate + NADPH + H+ (R00264, EC 1.2.1.3). Catalysed by aldehyde dehydrogenase (NAD+): aldH.
  (S)-1-Pyrroline-5-carboxylate <=> L-Proline. L-Proline + NAD+ <=> (S)-1-Pyrroline-5-carboxylate + NADH + H+ (R01248, EC 1.5.1.2). Catalysed by pyrroline-5-carboxylate reductase: proC.
  L-Glutamate <=> 4-Aminobutanoate. L-Glutamate <=> 4-Aminobutanoate + CO2 (R00261, EC 4.1.1.15). Catalysed by glutamate decarboxylase: Cop2CBH44_16980.
  alpha-D-Glucose 6-phosphate <=> D-Glucose 1-phosphate. D-Glucose 1-phosphate <=> alpha-D-Glucose 6-phosphate (R00959, EC 5.4.2.2). Catalysed by phosphoglucomutase: Cop2CBH44_10560.
  L-Arogenate <=> L-Phenylalanine. L-Arogenate <=> L-Phenylalanine + H2O + CO2 (R00691, EC 4.2.1.51). Catalysed by prephenate dehydratase: Cop2CBH44_07040.
  Hexadecanoic acid <=> Palmitoyl-CoA. ATP + Hexadecanoic acid + CoA <=> AMP + Palmitoyl-CoA + Diphosphate (R01280, EC 6.2.1.3). Catalysed by long-chain-fatty-acid---CoA ligase: Cop2CBH44_06480, Cop2CBH44_19360, Cop2CBH44_26310.
  Ubiquinone + NADH + H+ => Ubiquinol + NAD+. Ubiquinone + NADH + H+ + 4 H+ <=> Ubiquinol + NAD+ + 4 H+ (R11945, EC 7.1.1.2). Catalysed by NADH-quinone oxidoreductase subunit A: nuoA (Cop2CBH44_17610); NADH-quinone oxidoreductase subunit B: nuoB (Cop2CBH44_17600); NADH-quinone oxidoreductase subunit H: nuoH (Cop2CBH44_17580); NADH-quinone oxidoreductase subunit I: nuoI (Cop2CBH44_17490); NADH-quinone oxidoreductase subunit J: Cop2CBH44_17480; NADH-quinone oxidoreductase subunit L: Cop2CBH44_17460; NADH-quinone oxidoreductase subunit M: Cop2CBH44_17450; NADH-quinone oxidoreductase subunit N: nuoN (Cop2CBH44_17440); NADH-quinone oxidoreductase subunit C/D: nuoC (Cop2CBH44_17590).
  D-Ribose 5-phosphate <=> 5-Phospho-alpha-D-ribose 1-diphosphate. ATP + D-Ribose 5-phosphate <=> AMP + 5-Phospho-alpha-D-ribose 1-diphosphate (R01049, EC 2.7.6.1). Catalysed by ribose-phosphate pyrophosphokinase: Cop2CBH44_28390.
  Malonyl-[acyl-carrier protein] + Hexadecanoyl-[acp] <=> 3-Oxostearoyl-[acp]. Hexadecanoyl-[acp] + Malonyl-[acyl-carrier protein] <=> 3-Oxostearoyl-[acp] + Acyl-carrier protein + CO2 (R07762, EC 2.3.1.179). Catalysed by 3-oxoacyl-[acyl-carrier-protein] synthase II: Cop2CBH44_24130.
  3-Oxostearoyl-[acp] <=> (3R)-3-Hydroxyoctadecanoyl-[acyl-carrier protein]. 3-Oxostearoyl-[acp] + NADPH + H+ <=> (3R)-3-Hydroxyoctadecanoyl-[acyl-carrier protein] + NADP+ (R07763, EC 1.1.1.100). Catalysed by 3-oxoacyl-[acyl-carrier protein] reductase: Cop2CBH44_07320.
  (2E)-Octadecenoyl-[acp] <=> Octadecanoyl-[acyl-carrier protein]. (2E)-Octadecenoyl-[acp] + NADH + H+ <=> Octadecanoyl-[acyl-carrier protein] + NAD+ (R07765, EC 1.3.1.9). Catalysed by enoyl-[acyl-carrier protein] reductase I: Cop2CBH44_19030.
  CoA <=> Acyl-carrier protein. CoA + Apo-[acyl-carrier protein] <=> Adenosine 3',5'-bisphosphate + Acyl-carrier protein (R01625, EC 2.7.8.-). Catalysed by 4'-phosphopantetheinyl transferase: Cop2CBH44_19850.
  Acyl-carrier protein <=> Pantetheine 4'-phosphate. Acyl-carrier protein + H2O <=> Pantetheine 4'-phosphate + Apo-[acyl-carrier protein] (R01623, EC 3.1.4.14). Catalysed by acyl carrier protein phosphodiesterase: Cop2CBH44_19630.
  Propanoyl-CoA <=> Propanoyl phosphate. Propanoyl-CoA + Orthophosphate <=> Propanoyl phosphate + CoA (R00921, EC 2.3.1.8). Catalysed by phosphate acetyltransferase: Cop2CBH44_25060.
  L-Glutamate <=> L-Glutamine. L-Glutamine + H2O <=> L-Glutamate + Ammonia (R00256, EC 3.5.1.2, 6.3.5.5). Catalysed by glutaminase: glsA (Cop2CBH44_16990); carbamoyl-phosphate synthase large subunit: Cop2CBH44_05400, Cop2CBH44_12500, Cop2CBH44_15800, Cop2CBH44_22090; carbamoyl-phosphate synthase small subunit: carA.
  2-Oxoglutaramate <=> 2-Oxoglutarate. 2-Oxoglutaramate + H2O <=> 2-Oxoglutarate + Ammonia (R00269, EC 3.5.1.3). Catalysed by omega-amidase: Cop2CBH44_03840.
  L-Glutamate <=> D-Glutamate (R00260, EC 5.1.1.3). Catalysed by glutamate racemase: murI (Cop2CBH44_25630).
  2-Oxoglutarate <=> L-Glutamate. 2 L-Glutamate + NADP+ <=> L-Glutamine + 2-Oxoglutarate + NADPH + H+ (R00114, EC 1.4.1.13). Catalysed by glutamate synthase (NADPH) large chain: Cop2CBH44_05450; glutamate synthase (NADPH) small chain: Cop2CBH44_05460, Cop2CBH44_23880.
  (4R)-4-Hydroxy-2-oxoglutarate <=> L-erythro-4-Hydroxyglutamate. L-erythro-4-Hydroxyglutamate + 2-Oxoglutarate <=> (4R)-4-Hydroxy-2-oxoglutarate + L-Glutamate (R05052, EC 2.6.1.1). Catalysed by aspartate aminotransferase: Cop2CBH44_05640, Cop2CBH44_26710.
  Glycine <=> L-Threonine. L-Threonine <=> Glycine + Acetaldehyde (R00751, EC 4.1.2.48). Catalysed by threonine aldolase: Cop2CBH44_09080.
  Acetate <=> Acetyl-CoA. ATP + Acetate + CoA <=> ADP + Acetyl-CoA + Orthophosphate (R00229, EC 6.2.1.13). Catalysed by acetate---CoA ligase (ADP-forming): Cop2CBH44_21990.
  Acetate <=> Acetyl adenylate. ATP + Acetate <=> Diphosphate + Acetyl adenylate (R00316, EC 6.2.1.1). Catalysed by acetyl-CoA synthetase: Cop2CBH44_18350.
  Acetyl adenylate <=> Acetyl-CoA. Acetyl adenylate + CoA <=> AMP + Acetyl-CoA (R00236, EC 6.2.1.1). Catalysed by acetyl-CoA synthetase: Cop2CBH44_18350.
  Acetaldehyde <=> Acetate. Acetaldehyde + NAD+ + H2O <=> Acetate + NADH + H+ (R00710, EC 1.2.1.3). Catalysed by aldehyde dehydrogenase (NAD+): aldH.
  Acetaldehyde <=> Phosphonoacetaldehyde. Phosphonoacetaldehyde + H2O <=> Acetaldehyde + Orthophosphate (R00747, EC 3.11.1.1). Catalysed by phosphonoacetaldehyde hydrolase: phnX (Cop2CBH44_14010).
  alpha-D-Ribose 1,2-cyclic phosphate 5-phosphate <=> D-Ribose 1,5-bisphosphate. alpha-D-Ribose 1,2-cyclic phosphate 5-phosphate + H2O <=> D-Ribose 1,5-bisphosphate (R10205, EC 3.1.4.55). Catalysed by phosphoribosyl 1,2-cyclic phosphate phosphodiesterase: Cop2CBH44_06240.
  Pyruvate <=> Acetyl-CoA. Acetyl-CoA + Formate <=> CoA + Pyruvate (R00212, EC 2.3.1.54). Catalysed by formate C-acetyltransferase: Cop2CBH44_28960.
  Pyruvate <=> (R)-Lactate. (R)-Lactate + Acceptor <=> Pyruvate + Reduced acceptor (R00297, EC 1.1.99.6). Catalysed by D-lactate dehydrogenase: Cop2CBH44_04870.
  Pyruvate <=> (R)-Lactate. (R)-Lactate + NAD+ <=> Pyruvate + NADH + H+ (R00704, EC 1.1.1.28). Catalysed by D-lactate dehydrogenase: Cop2CBH44_09360.
  Pyruvate <=> L-Cysteine. L-Cysteine + H2O <=> Hydrogen sulfide + Pyruvate + Ammonia (R00782, EC 4.4.1.13). Catalysed by cysteine-S-conjugate beta-lyase: Cop2CBH44_04420, Cop2CBH44_29930.
  L-Cystine <=> Thiocysteine. L-Cystine + H2O <=> Pyruvate + Ammonia + Thiocysteine (R02408, EC 4.4.1.13). Catalysed by cysteine-S-conjugate beta-lyase: Cop2CBH44_04420, Cop2CBH44_29930.
  L-Cysteate <=> 3-Sulfopyruvate. L-Cysteate + 2-Oxoglutarate <=> 3-Sulfopyruvate + L-Glutamate (R02433, EC 2.6.1.1). Catalysed by aspartate aminotransferase: Cop2CBH44_05640, Cop2CBH44_26710.
  D-Alanine <=> D-Alanyl-D-alanine. ATP + 2 D-Alanine <=> ADP + Orthophosphate + D-Alanyl-D-alanine (R01150, EC 6.3.2.4). Catalysed by D-alanine-D-alanine ligase: ddl (Cop2CBH44_19000).
  Pyruvate <=> Acetate. Pyruvate + Ubiquinone + H2O <=> Acetate + Ubiquinol + CO2 (R03145, EC 1.2.5.1). Catalysed by pyruvate dehydrogenase (quinone): Cop2CBH44_12760.
  3-Sulfinylpyruvate <=> 3-Sulfino-L-alanine. 3-Sulfino-L-alanine + 2-Oxoglutarate <=> 3-Sulfinylpyruvate + L-Glutamate (R02619, EC 2.6.1.1). Catalysed by aspartate aminotransferase: Cop2CBH44_05640, Cop2CBH44_26710.
  3-Sulfino-L-alanine <=> Sulfur dioxide. 3-Sulfino-L-alanine <=> L-Alanine + Sulfur dioxide (R00863, EC 4.1.1.12). Catalysed by aspartate 4-decarboxylase: Cop2CBH44_09800.
  3-Sulfino-L-alanine <=> Hypotaurine. 3-Sulfino-L-alanine <=> Hypotaurine + CO2 (R02466, EC 4.1.1.15). Catalysed by glutamate decarboxylase: Cop2CBH44_16980.
  Taurine <=> L-Cysteate. L-Cysteate <=> Taurine + CO2 (R01682, EC 4.1.1.15). Catalysed by glutamate decarboxylase: Cop2CBH44_16980.
  Mercaptopyruvate <=> L-Cysteine. L-Cysteine + 2-Oxoglutarate <=> Mercaptopyruvate + Glutamate (R00896, EC 2.6.1.1). Catalysed by aspartate aminotransferase: Cop2CBH44_05640, Cop2CBH44_26710.
  Methylglyoxal <=> Hydroxyacetone. Methylglyoxal + NADPH + H+ <=> Hydroxyacetone + NADP+ (R02528, EC 1.1.1.-). Catalysed by NADP-dependent alcohol dehydrogenase: Cop2CBH44_00660.
  Phosphoenolpyruvate <=> Pyruvate. Nucleoside triphosphate + Pyruvate <=> NDP + Phosphoenolpyruvate (R02320, EC 2.7.1.40). Catalysed by pyruvate kinase: Cop2CBH44_21750.
  Oxaloacetate <=> L-Aspartate. L-Aspartate + H2O + Oxygen <=> Oxaloacetate + Ammonia + Hydrogen peroxide (R00357, EC 1.4.3.16). Catalysed by L-aspartate oxidase: Cop2CBH44_22390.
  Oxaloacetate <=> Pyruvate. Oxaloacetate + 2 Sodium cation <=> Pyruvate + CO2 + 2 Sodium cation (R12212, EC 7.2.4.2). Catalysed by carboxybiotin decarboxylase: Cop2CBH44_07690, Cop2CBH44_11990.
  Glyoxylate <=> Glycolate. Glycolate + NAD+ <=> Glyoxylate + NADH + H+ (R00717, EC 1.1.1.29). Catalysed by glycerate dehydrogenase: Cop2CBH44_04360.
  D-Glutamate <=> D-Glutamine. D-Glutamine + H2O <=> D-Glutamate + Ammonia (R01579, EC 3.5.1.2). Catalysed by glutaminase: glsA.
  (S)-Methylmalonate semialdehyde <=> Methylmalonate. (S)-Methylmalonate semialdehyde + NAD+ + H2O <=> Methylmalonate + NADH + H+ (R03869, EC 1.2.1.3). Catalysed by aldehyde dehydrogenase (NAD+): aldH.
  Mandelonitrile <=> Prunasin. Prunasin + H2O <=> Mandelonitrile + D-Glucose (R02558, EC 3.2.1.21). Catalysed by beta-glucosidase: Cop2CBH44_01960, Cop2CBH44_02790, Cop2CBH44_09230, Cop2CBH44_17030, Cop2CBH44_19590, Cop2CBH44_26850, Cop2CBH44_27260, Cop2CBH44_28020.
  Prunasin <=> Amygdalin. Prunasin + D-Glucose <=> Amygdalin + H2O (R02985, EC 3.2.1.21). Catalysed by beta-glucosidase: Cop2CBH44_01960, Cop2CBH44_02790, Cop2CBH44_09230, Cop2CBH44_17030, Cop2CBH44_19590, Cop2CBH44_26850, Cop2CBH44_27260, Cop2CBH44_28020.
  Isoquercitrin <=> Rutin. Rutin + H2O <=> Isoquercitrin + beta-L-Rhamnose (R13063, EC 3.2.1.40). Catalysed by alpha-L-rhamnosidase: Cop2CBH44_01930, Cop2CBH44_01990, Cop2CBH44_02950, Cop2CBH44_10180, Cop2CBH44_17240, Cop2CBH44_25800, Cop2CBH44_25810, Cop2CBH44_28980, Cop2CBH44_30800, Cop2CBH44_31890.
  Quercetin <=> Isoquercitrin. Isoquercitrin + H2O <=> Quercetin + beta-D-Glucose (R13065, EC 3.2.1.21). Catalysed by beta-glucosidase: Cop2CBH44_01960, Cop2CBH44_02790, Cop2CBH44_09230, Cop2CBH44_17030, Cop2CBH44_19590, Cop2CBH44_26850, Cop2CBH44_27260, Cop2CBH44_28020.
  Glycerone phosphate <=> Methylglyoxal. Glycerone phosphate <=> Methylglyoxal + Orthophosphate (R01016, EC 4.2.3.3). Catalysed by methylglyoxal synthase: mgsA (Cop2CBH44_14300).
  D-Fructose 6-phosphate <=> D-Fructose 1,6-bisphosphate. Diphosphate + D-Fructose 6-phosphate <=> Orthophosphate + D-Fructose 1,6-bisphosphate (R00764, EC 2.7.1.90). Catalysed by diphosphate-dependent phosphofructokinase: pfp (Cop2CBH44_14640).
  D-Ribulose 5-phosphate <=> D-Ribulose. ATP + D-Ribulose <=> ADP + D-Ribulose 5-phosphate (R01526, EC 2.7.1.16). Catalysed by L-ribulokinase: araB (Cop2CBH44_30640).
  GTP <=> Guanosine 3'-diphosphate 5'-triphosphate. ATP + GTP <=> AMP + Guanosine 3'-diphosphate 5'-triphosphate (R00429, EC 2.7.6.5). Catalysed by GTP diphosphokinase / guanosine-3',5'-bis(diphosphate) 3'-diphosphatase: Cop2CBH44_10010, Cop2CBH44_18200.
  Guanosine 3'-diphosphate 5'-triphosphate <=> Guanosine 3',5'-bis(diphosphate). Guanosine 3'-diphosphate 5'-triphosphate + H2O <=> Guanosine 3',5'-bis(diphosphate) + Orthophosphate (R03409, EC 3.6.1.11, 3.6.1.40). Catalysed by exopolyphosphatase / guanosine-5'-triphosphate,3'-diphosphate pyrophosphatase: Cop2CBH44_16520.
  Guanosine 3',5'-bis(diphosphate) <=> GDP. Guanosine 3',5'-bis(diphosphate) + H2O <=> GDP + Diphosphate (R00336, EC 3.1.7.2). Catalysed by GTP diphosphokinase / guanosine-3',5'-bis(diphosphate) 3'-diphosphatase: Cop2CBH44_10010, Cop2CBH44_18200.
  GDP <=> GTP. GTP + Pyruvate <=> GDP + Phosphoenolpyruvate (R00430, EC 2.7.1.40). Catalysed by pyruvate kinase: Cop2CBH44_21750.
